One subsystem of SRR9274617.asm1 (Gibbons-Lab/2021_microbiome_course_data), a genome-scale metabolic model of an organism or community that the file does not name: 6 reactions and 3 genes.
The model file names no subsystems; reactions are grouped by the subsystem or pathway that their identifiers have in BiGG, VMH, KEGG or MetaCyc, so a group may be only a fragment of its pathway.

reaction | equation | compartment | EC | gene rule | PMID
D-arabinitol transport in via proton symporter | D-Arabitol [extracellular space] + H+ [extracellular space] => D-Arabitol [cytosol] + H+ [cytosol] | several | - | k141_30_18 | -
D-arabitol dehydrogenase | D-Arabitol + Nicotinamide adenine dinucleotide <=> H+ + Nicotinamide adenine dinucleotide - reduced + D-Xylulose | cytosol | 1.1.1.11 | - | -
Arabinose reductase | L-Arabinose + H+ + Nicotinamide adenine dinucleotide phosphate - reduced => L Arabinitol + Nicotinamide adenine dinucleotide phosphate | cytosol | 1.1.1.2, 1.1.1.21 | k141_14_8 or k141_43_206 | -
Ribitol transport in via proton symporter | H+ [extracellular space] + Ribitol [extracellular space] => H+ [cytosol] + Ribitol [cytosol] | several | - | k141_30_18 | -
Ribitol dehydrogenase | Nicotinamide adenine dinucleotide + Ribitol <=> H+ + Nicotinamide adenine dinucleotide - reduced + D-Ribulose | cytosol | 1.1.1.56 | - | -
D-ribulokinase (D-ribulose) | ATP + D-Ribulose => ADP + H+ + D-Ribulose 5-phosphate | cytosol | 2.7.1.16, 2.7.1.47 | - | -

Subsystem: Pentose and glucuronate interconversions